# Galactose metabolism - Bacillus sp. Man122
KEGG pathway bacm00052
Organism: Bacillus sp. Man122 (Prokaryotes > Bacteria > Bacilli > Bacillus)
Projected from a reference pathway through KEGG orthologs, so not all of it need apply to this organism.
Only part of this genome's gene assignments is listed here.
Class: Metabolism > Carbohydrate metabolism

[Galactose degradation, Leloir pathway, galactose => alpha-D-glucose-1P (module M00632, partly present)]
1) D-Galactose <=> alpha-D-Galactose (R10619, EC 5.1.3.3). Catalysed by aldose 1-epimerase: galM (MAK48_10135).
2) alpha-D-Galactose => alpha-D-Galactose 1-phosphate. Reaction R01092.
3) alpha-D-Galactose 1-phosphate + UDP-glucose <=> UDP-alpha-D-galactose + D-Glucose 1-phosphate. Reaction R00955.
4) UDP-alpha-D-galactose <=> UDP-glucose. UDP-glucose <=> UDP-alpha-D-galactose (R00291, EC 5.1.3.2). Catalysed by UDP-glucose 4-epimerase: galE (MAK48_20070).

[Further reactions]
  D-Tagatose 6-phosphate <=> D-Tagatose 1,6-bisphosphate. D-Tagatose 6-phosphate + ATP <=> D-Tagatose 1,6-bisphosphate + ADP (R03236, EC 2.7.1.11). Catalysed by 6-phosphofructokinase 1: pfkA (MAK48_14945).
  D-Tagatose 6-phosphate <=> D-Tagatose 1,6-bisphosphate. CTP + D-Tagatose 6-phosphate <=> CDP + D-Tagatose 1,6-bisphosphate (R03237, EC 2.7.1.11). Catalysed by 6-phosphofructokinase 1: pfkA.
  D-Tagatose 6-phosphate <=> D-Tagatose 1,6-bisphosphate. UTP + D-Tagatose 6-phosphate <=> UDP + D-Tagatose 1,6-bisphosphate (R03238, EC 2.7.1.11). Catalysed by 6-phosphofructokinase 1: pfkA.
  D-Tagatose 6-phosphate <=> D-Tagatose 1,6-bisphosphate. ITP + D-Tagatose 6-phosphate <=> IDP + D-Tagatose 1,6-bisphosphate (R03239, EC 2.7.1.11). Catalysed by 6-phosphofructokinase 1: pfkA.
  D-Galactose <=> D-Tagatose (R13545, EC 5.3.1.4). Catalysed by L-arabinose isomerase: araA (MAK48_14755).
  Galactan => D-Galactose. Galactan + H2O <=> D-Galactose + Galactan (R01105, EC 3.2.1.23). Catalysed by beta-galactosidase: ganA (MAK48_17615).
  alpha-D-Galactosyl-(1->3)-1D-myo-inositol <=> D-Galactose + myo-Inositol. alpha-D-Galactosyl-(1->3)-1D-myo-inositol + H2O <=> myo-Inositol + D-Galactose (R01194, EC 3.2.1.22). Catalysed by alpha-galactosidase: melA (MAK48_15500).
  Raffinose => Sucrose. Raffinose + H2O <=> D-Galactose + Sucrose (R01103, EC 3.2.1.22). Catalysed by alpha-galactosidase: melA.
  Sucrose => D-Glucose + D-Fructose. Sucrose + H2O <=> D-Fructose + D-Glucose (R00801, EC 3.2.1.26). Catalysed by beta-fructofuranosidase: sacA (MAK48_19640).
  Raffinose => Melibiose. Raffinose + H2O <=> Melibiose + D-Fructose (R02410, EC 3.2.1.26). Catalysed by beta-fructofuranosidase: sacA.
  Melibiose => D-Galactose + D-Glucose. Melibiose + H2O <=> D-Galactose + D-Glucose (R01101, EC 3.2.1.22). Catalysed by alpha-galactosidase: melA.
  Stachyose => D-Galactose + Raffinose. Stachyose + H2O <=> Raffinose + D-Galactose (R03634, EC 3.2.1.22). Catalysed by alpha-galactosidase: melA.
  Stachyose => D-Gal alpha 1->6D-Gal alpha 1->6D-Glucose. Stachyose + H2O <=> D-Gal alpha 1->6D-Gal alpha 1->6D-Glucose + D-Fructose (R03635, EC 3.2.1.26). Catalysed by beta-fructofuranosidase: sacA.
  D-Gal alpha 1->6D-Gal alpha 1->6D-Glucose => Melibiose + D-Galactose. D-Gal alpha 1->6D-Gal alpha 1->6D-Glucose + H2O <=> D-Galactose + Melibiose (R05549, EC 3.2.1.22). Catalysed by alpha-galactosidase: melA.
  D-Glucose 1-phosphate <=> alpha-D-Glucose 6-phosphate (R00959, EC 5.4.2.2). Catalysed by phosphoglucomutase: pgcA (MAK48_05110).
  3-beta-D-Galactosyl-sn-glycerol <=> Glycerol + D-Galactose. 3-beta-D-Galactosyl-sn-glycerol + H2O <=> D-Galactose + Glycerol (R01104, EC 3.2.1.22). Catalysed by alpha-galactosidase: melA.
  Epimelibiose <=> D-Mannose + D-Galactose. Epimelibiose + H2O <=> D-Mannose + D-Galactose (R01329, EC 3.2.1.22). Catalysed by alpha-galactosidase: melA.
  Melibiitol <=> D-Sorbitol + D-Galactose. Melibiitol + H2O <=> D-Sorbitol + D-Galactose (R02926, EC 3.2.1.22). Catalysed by alpha-galactosidase: melA.
